Nitrogen metabolism in Helicobacter pylori 83
Subsystem of Path2Models BMID000000142628, a genome-scale metabolic model of Helicobacter pylori 83. It holds 10 reactions and 8 genes.
The model assigns no subsystems; reactions are grouped by the KEGG pathway of their KEGG reaction, so a group may be only a fragment of its pathway. Arrows are two-way because the pipeline did not curate directions.

- H(+) + L-glutamine zwitterion + ADP + phosphate <=> NH4(+) + ATP + L-glutamate in the intracellular. L-Glutamate:ammonia ligase (ADP-forming) (EC 6.3.1.2), encoded by HMPREF0462_0909.
- H2O + NADP(+) + L-glutamate <=> H(+) + NH4(+) + 2-oxoglutarate + NADPH in the intracellular. L-Glutamate:NADP+ oxidoreductase (deaminating) (EC 1.4.1.13, 1.4.1.2, 1.4.1.3, 1.4.1.4), encoded by HMPREF0462_1088 or HMPREF0462_0731.
- H2O + NAD(+) + L-glutamate <=> H(+) + NADH(2-) + NH4(+) + 2-oxoglutarate in the intracellular. L-glutamate:NAD+ oxidoreductase (deaminating) (EC 1.4.1.2, 1.4.1.3, 1.4.1.4), encoded by HMPREF0462_1088 or HMPREF0462_0731.
- H(+) + NADH(2-) + 2-oxoglutarate + L-glutamine zwitterion <=> NAD(+) + 2 L-glutamate in the intracellular. L-glutamate:NAD+ oxidoreductase (transaminating) (EC 1.4.1.14), encoded by HMPREF0462_0731 or HMPREF0462_1088.
- H(+) + 2-oxoglutarate + L-glutamine zwitterion + NADPH <=> NADP(+) + 2 L-glutamate in the intracellular. L-Glutamate:NADP+ oxidoreductase (transaminating) (EC 1.4.1.13), encoded by HMPREF0462_0731 or HMPREF0462_1088.
- formamide + H2O <=> NH4(+) + formate in the intracellular. Formamide amidohydrolase (EC 3.5.1.49), encoded by HMPREF0462_1252.
- H2O + ATP + 6 a reduced flavodoxin + dinitrogen <=> 2 NH4(+) + 6 an oxidized flavodoxin + ADP + phosphate in the intracellular. Reduced flavodoxin:dinitrogen oxidoreductase (ATP-hydrolysing) (EC 1.19.6.1), encoded by HMPREF0462_1174.
- 8 H(+) + 8 reduced ferredoxin + 16 H2O + 16 ATP + dinitrogen <=> 2 NH4(+) + 8 oxidized ferredoxin + 16 ADP + 16 phosphate + H2 in the intracellular. reduced ferredoxin:dinitrogen oxidoreductase (ATP-hydrolysing) (EC 1.18.6.1), encoded by HMPREF0462_1174.
- H(+) + nitrite + H2O + flavin mononucleotide + acetaldehyde <=> FMNH2 + nitroethane + dioxygen in the intracellular. ethylnitronate:oxygen 2-oxidoreductase (nitrite-forming) (EC 1.13.12.16), encoded by HMPREF0462_0634.
- H(+) + bicarbonate <=> CO(2) + H2O in the intracellular. carbonate hydro-lyase (carbon-dioxide-forming) (EC 1.6.5.4, 4.2.1.1), encoded by HMPREF0462_0004 or HMPREF0462_1199.

Genes: HMPREF0462_1088, HMPREF0462_0731, HMPREF0462_0909, HMPREF0462_1252, HMPREF0462_0634, HMPREF0462_0004, HMPREF0462_1199, HMPREF0462_1174